Cardiolipin Biosynthesis CL(a-13:0/i-21:0/i-14:0/a-17:0) (SMP0048301, PW049207)

Organism: Homo sapiens
Category: Disease

Summary:
Cardiolipin (CL) is an important component of the inner mitochondrial membrane where it constitutes about 20% of the total lipid composition. It is essential for the optimal function of numerous enzymes that are involved in mitochondrial energy metabolism. (Wikipedia) Cardiolipin biosynthesis occurs mainly in the mitochondria, but there also exists an alternative synthesis route for CDP-diacylglycerol that takes place in the endoplasmic reticulum. This second route may supplement this pathway. All membrane-localized enzymes are coloured dark green in the image. First, dihydroxyacetone phosphate (or glycerone phosphate) from glycolysis is used by the cytosolic enzyme glycerol-3-phosphate dehydrogenase [NAD(+)] to synthesize sn-glycerol 3-phosphate. Second, the mitochondrial outer membrane enzyme glycerol-3-phosphate acyltransferase esterifies an acyl-group to the sn-1 position of sn-glycerol 3-phosphate to form 1-acyl-sn-glycerol 3-phosphate (lysophosphatidic acid or LPA). Third, the enzyme 1-acyl-sn-glycerol-3-phosphate acyltransferase converts LPA into phosphatidic acid (PA or 1,2-diacyl-sn-glycerol 3-phosphate) by esterifying an acyl-group to the sn-2 position of the glycerol backbone. PA is then transferred to the inner mitochondrial membrane to continue cardiolipin synthesis. Fourth, magnesium-dependent phosphatidate cytidylyltransferase catalyzes the conversion of PA into CDP-diacylglycerol. Fifth, CDP-diacylglycerol--glycerol-3-phosphate 3-phosphatidyltransferase synthesizes phosphatidylglycerophosphate (PGP). Sixth, phosphatidylglycerophosphatase and protein-tyrosine phosphatase dephosphorylates PGP to form phosphatidylglycerol (PG). Last, cardiolipin synthase catalyzes the synthesis of cardiolipin by transferring a phosphatidyl group from a second CDP-diacylglycerol to PG. It requires a divalent metal cation cofactor. Newly synthesized cardiolipins undergo remodeling, a process carried out by the enzyme tafazzin. A mutated tafazzin gene disrupts this post-synthetic remodeling and causes Barth syndrome (BTHS), an X-linked human disease (PMID: 16973164). BTHS patients seem to lack acyl specificity and consequently, many potential cardiolipin species can exist (PMID: 16226238).

Reactions and transport:
1. NADH + Dihydroxyacetone phosphate + Hydrogen Ion => NAD + Glycerol 3-phosphate; catalysed by Glycerol-3-phosphate dehydrogenase [NAD(+)], cytoplasmic (GPD1)
2. Anteisotridecanoyl-CoA + Glycerol 3-phosphate => Coenzyme A + LPA(a-13:0/0:0); catalysed by Glycerol-3-phosphate acyltransferase 1, mitochondrial (GPAM)
3. Isoheneicosanoyl-CoA + LPA(a-13:0/0:0) => Coenzyme A + PA(a-13:0/i-21:0); catalysed by 1-acyl-sn-glycerol-3-phosphate acyltransferase epsilon (AGPAT5)
4. Cytidine triphosphate + PA(a-13:0/i-21:0) => CDP-DG(a-13:0/i-21:0) + Pyrophosphate; catalysed by Phosphatidate cytidylyltransferase 2 (CDS2); EC 2.7.7.41
5. CDP-DG(a-13:0/i-21:0) + Glycerol 3-phosphate => Cytidine monophosphate + PGP(a-13:0/i-21:0); catalysed by CDP-diacylglycerol--glycerol-3-phosphate 3-phosphatidyltransferase, mitochondrial (PGS1); EC 2.7.8.5
6. PGP(a-13:0/i-21:0) + Water => PG(a-13:0/i-21:0) + Phosphate; catalysed by Phosphatidylglycerophosphatase and protein-tyrosine phosphatase 1 (PTPMT1)
7. PG(a-13:0/i-21:0) + CDP-DG(i-14:0/a-17:0) => Cytidine monophosphate + CL(a-13:0/i-21:0/i-14:0/a-17:0); catalysed by Cardiolipin synthase (CRLS1)

Linked pathways:
Glycolysis via Dihydroxyacetone phosphate

Proteins:
Phosphatidate cytidylyltransferase 2 (CDS2, O95674); Cardiolipin synthase (CRLS1, Q9UJA2); CDP-diacylglycerol--glycerol-3-phosphate 3-phosphatidyltransferase, mitochondrial (PGS1, Q32NB8); Glycerol-3-phosphate acyltransferase 1, mitochondrial (GPAM, Q9HCL2); Glycerol-3-phosphate dehydrogenase [NAD(+)], cytoplasmic (GPD1, P21695); Phosphatidylglycerophosphatase and protein-tyrosine phosphatase 1 (PTPMT1, Q8WUK0); 1-acyl-sn-glycerol-3-phosphate acyltransferase epsilon (AGPAT5, Q9NUQ2)

Metabolites:
Anteisotridecanoyl-CoA; CDP-DG(a-13:0/i-21:0); CDP-DG(i-14:0/a-17:0); CL(a-13:0/i-21:0/i-14:0/a-17:0); Coenzyme A; Cytidine monophosphate; Cytidine triphosphate; Dihydroxyacetone phosphate; Glycerol 3-phosphate; Hydrogen Ion; Isoheneicosanoyl-CoA; LPA(a-13:0/0:0); NAD; NADH; PA(a-13:0/i-21:0); PG(a-13:0/i-21:0); PGP(a-13:0/i-21:0); Phosphate; Pyrophosphate; Water

References:
PMID 16678169, PMID 21173190, PMID 22409430, PMID 18238778, PMID 16460752, PMID 24549054, PMID 7772607, PMID 14702039, PMID 17974005